1637509.0 (lanl/friendlyNets): Reactions with no subsystem (part 2 of 2)
Organism: Acinetobacter sp. N54.MGS-139
325 reactions and 219 genes.

154. aminopeptidase (rxn12639_c0), EC 3.4.13.18
   Ala-Gln + H2O <-> L-Alanine + L-Glutamine  (cytosol)
   Genes: WP_017480887.1 or WP_002121088.1 or WP_002118165.1 or WP_002121215.1

155. aminopeptidase (rxn12633_c0), EC 3.4.13.18
   ala-L-asp-L + H2O <-> L-Alanine + L-Aspartate  (cytosol)
   Genes: WP_017480887.1 or WP_002121088.1 or WP_002118165.1 or WP_002121215.1

156. aminopeptidase (rxn12642_c0), EC 3.4.13.18
   Ala-His + H2O <-> L-Alanine + L-Histidine  (cytosol)
   Genes: WP_017480887.1 or WP_002121088.1 or WP_002118165.1 or WP_002121215.1

157. methionyl aminopeptidase (rxn12636_c0)
   met-L-ala-L + H2O + H+ <-> L-Alanine + L-Methionine  (cytosol)
   Genes: WP_017480887.1 or WP_002121088.1 or WP_002118165.1 or WP_002121215.1

158. UDP-N-acetylmuramate-alanine ligase (rxn11251_c0)
   ATP + L-Alanine + UDP-MurNAc -> H2O + ADP + Phosphate + UDP-N-acetylmuramoyl-L-alanine  (cytosol)

159. aminopeptidase (rxn12635_c0), EC 3.4.13.18
   Gly-Met + H2O <-> Glycine + L-Methionine  (cytosol)
   Genes: WP_017480887.1 or WP_002121088.1 or WP_002118165.1 or WP_002121215.1

160. Gly-Leu aminopeptidase (rxn12845_c0), EC 3.4.11.2
   Gly-Leu + H2O <-> Glycine + L-Leucine  (cytosol)
   Genes: WP_017480887.1 or WP_002121088.1 or WP_002118165.1 or WP_002121215.1

161. methionyl aminopeptidase (rxn12645_c0)
   gly-asn-L + H2O <-> Glycine + L-Asparagine  (cytosol)
   Genes: WP_017480887.1 or WP_002121088.1 or WP_002118165.1 or WP_002121215.1

162. Sulfate adenyltransferase (rxn09240_c0)
   GTP + Sulfate + H2O + ATP -> GDP + APS + Phosphate + PPi + H+  (cytosol)
   Genes: WP_005802949.1 and WP_000140408.1

163. AMP,sulfite:thioredoxin-disulfide oxidoreductase(adenosine-5'-phosphosulfate-forming) (rxn05256_c0), EC 1.8.4.10
   APS + trdrd -> AMP + H+ + Sulfite + trdox  (cytosol)
   Genes: WP_005064416.1

164. phosphoadenylyl-sulfate reductase (glutaredoxin) (rxn09069_c0), EC 1.8.4.8
   3-phosphoadenylylsulfate + glutaredoxin (reduced) <-> Adenosine 3-5-bisphosphate + H+ + Sulfite + glutaredoxin (oxidized)  (cytosol)
   Genes: WP_002114715.1

165. Adenosine 3',5'-bisphosphate 3'-phosphohydrolase (rxn00137_c0), EC 3.1.3.7
   Adenosine 3-5-bisphosphate + H2O -> Phosphate + AMP  (cytosol)
   Genes: WP_017482256.1

166. ribonucleoside-diphosphate reductase (UDP) (glutaredoxin) (rxn09234_c0)
   glutaredoxin (reduced) + UDP <-> glutaredoxin (oxidized) + H2O + dUDP  (cytosol)
   Genes: WP_002114715.1

167. ribonucleoside-diphosphate reductase (GDP) (glutaredoxin) (rxn09232_c0)
   GDP + glutaredoxin (reduced) <-> H2O + dGDP + glutaredoxin (oxidized)  (cytosol)
   Genes: WP_002114715.1

168. peptide-methionine:thioredoxin-disulfide S-oxidoreductase (rxn07438_c0), EC 1.8.4.12
   Peptide-L-methionine + H2O + trdox <-> Peptide-L-methionine (R)-S-oxide + trdrd  (cytosol)
   Genes: WP_002114184.1 or WP_005403705.1 or WP_003464965.1

169. O3-acetyl-L-serine:thiosulfate 2-amino-2-carboxyethyltransferase (reducing, L-cysteine-forming) (rxn05733_c0), EC 2.5.1.47, 2.5.1.49
   H2S2O3 + trdrd + O-Acetyl-L-serine -> Acetate + Sulfite + trdox + H+ + L-Cysteine  (cytosol)
   Genes: WP_270894017.1

170. hydrogen peroxide reductase (thioredoxin) (rxn09296_c0), EC 1.11.1.-
   H2O2 + trdrd -> 2 H2O + trdox  (cytosol)
   Genes: WP_017480568.1

171. L-allo-threonine dehydrogenase (rxn08172_c0)
   L-Allothreonine + NADP <-> L-2-Amino-acetoacetate + NADPH + H+  (cytosol)
   Genes: WP_017480579.1

172. succinate dehyrdogenase (rxn10126_c0)
   FADH2 + Ubiquinone-8 -> FAD + H+ + Ubiquinol-8  (cytosol)
   Genes: WP_075384165.1 or WP_005005993.1 or WP_000833672.1

173. P1,P5-bis(5'-adenosyl)pentaphosphate nucleotidohydrolase (ATP-forming) (rxn08137_c0), EC 3.6.1.61
   Bis(5'-adenosyl) pentaphosphate + H2O <-> ATP + ADP  (cytosol)
   Genes: WP_017482423.1

174. Methyltransferase (rxn11944_c0), EC 2.1.1.-
   S-Adenosyl-L-methionine + Tetrahydropteroyltri-L-glutamate -> S-Adenosyl-homocysteine + 5-Methyltetrahydropteroyltri-L-glutamate + H+  (cytosol)
   Genes: WP_017481281.1

175. diacylglycerol kinase (n-C14:1) (rxn08296_c0), EC 2.7.1.107
   1,2-Diacyl-sn-glycerol ditetradec-7-enoyl + ATP -> 1,2-ditetradec-7-enoyl-sn-glycerol 3-phosphate + ADP  (cytosol)
   Genes: WP_002118962.1

176. CDP-diacylglycerol synthetase (n-C14:1) (rxn08308_c0), EC 2.7.7.41
   CTP + 1,2-ditetradec-7-enoyl-sn-glycerol 3-phosphate -> CDP-1,2-ditetradec-7-enoylglycerol + PPi + H+  (cytosol)
   Genes: WP_017385994.1

177. anteisoheptadecanoyl-Diacylglycerol kinase (rxn10254_c0), EC 2.7.1.107
   1,2-Dianteisoheptadecanoyl-sn-glycerol + ATP <-> 1,2-dianteisoheptadecanoyl-sn-glycerol 3-phosphate + ADP  (cytosol)
   Genes: WP_002118962.1

178. anteisoheptadecanoyl-phosphatidate cytidylyltransferase (rxn10221_c0), EC 2.7.7.41
   CTP + 1,2-dianteisoheptadecanoyl-sn-glycerol 3-phosphate -> PPi + H+ + CDP-1,2-dianteisoheptadecanoylglycerol  (cytosol)
   Genes: WP_017385994.1

179. 6-methyl-trans-oct-2-enoyl-ACP:NAD+ oxidoreductase (A-specific) (rxn05434_c0), EC 1.3.1.0
   6-methyl-trans-oct-2-enoyl-ACP + NADH + H+ -> 6-methyl-octanoyl-ACP + NAD  (cytosol)
   Genes: WP_023274323.1

180. 5-methyl-3-hydroxy-hexanoyl-ACP hydro-lyase (rxn05386_c0), EC 4.2.1.0
   5-methyl-3-hydroxy-hexanoyl-ACP <-> 5-methyl-trans-hex-2-enoyl-ACP + H2O  (cytosol)
   Genes: WP_002115603.1

181. 5-methyl-trans-hex-2-enoyl-ACP:NAD+ oxidoreductase (A-specific) (rxn05439_c0), EC 1.3.1.0
   NADH + H+ + 5-methyl-trans-hex-2-enoyl-ACP -> 5-methyl-hexanoyl-ACP + NAD  (cytosol)
   Genes: WP_023274323.1

182. FMNH2-dependent monooxygenase (sulfoacetate) (rxn08471_c0)
   FMNH2 + Sulfoacetate + O2 -> Glyoxalate + FMN + H2O + H+ + Sulfite  (cytosol)
   Genes: WP_017482368.1

183. aldehyde dehydrogenase (glyoxylate, NAD) (rxn05734_c0)
   H2O + NAD + Glyoxalate <-> Oxalate + NADH + 2 H+  (cytosol)
   Genes: WP_002120537.1 or WP_002163169.1 or WP_005803007.1 or WP_270893836.1 or WP_017480612.1 or WP_005079169.1 or WP_078225243.1

184. RXN-13329 (rxn23589_c0)
   NH3 + Glyoxalate -> H2O + Iminoglycine  (cytosol)

185. 7-methyl-3-hydroxy-octanoyl-ACP hydro-lyase (rxn05390_c0), EC 4.2.1.0
   7-methyl-3-hydroxy-octanoyl-ACP <-> H2O + 7-methyl-trans-oct-2-enoyl-ACP  (cytosol)
   Genes: WP_002115603.1

186. 7-methyl-trans-oct-2-enoyl-ACP:NAD+ oxidoreductase (A-specific) (rxn05440_c0), EC 1.3.1.0
   7-methyl-trans-oct-2-enoyl-ACP + NADH + H+ -> 7-methyl-octanoyl-ACP + NAD  (cytosol)
   Genes: WP_023274323.1

187. 12-methyl-trans-tetra-dec-2-enoyl-ACP:NAD+ oxidoreductase (A-specific) (rxn05437_c0), EC 1.3.1.0
   12-methyl-trans-tetra-dec-2-enoyl-ACP + NADH + H+ -> 12-methyl-tetra-decanoyl-ACP + NAD  (cytosol)
   Genes: WP_023274323.1

188. ATP:L-selenomethione S-adenosyltransferase (rxn03264_c0), EC 2.5.1.6
   Selenomethionine + H2O + ATP -> Se-Adenosylselenomethionine + Phosphate + PPi + H+  (cytosol)
   Genes: WP_005069601.1

189. (S)-Malate:oxygen oxidoreductase (rxn00264_c0), EC 1.1.3.3
   O2 + L-Malate -> H2O2 + Oxaloacetate  (cytosol)
   Genes: WP_017387098.1

190. NAD kinase (dTTP) (rxn10060_c0), EC 2.7.1.23
   TTP + NAD -> dTDP + NADP + H+  (cytosol)
   Genes: WP_005073476.1

191. methionyl aminopeptidase (rxn12638_c0)
   gly-pro-L + H2O -> Glycine + L-Proline  (cytosol)
   Genes: WP_017480887.1 or WP_002121088.1 or WP_002118165.1 or WP_002121215.1

192. proline oxidase (rxn13741_c0), EC 1.5.1.2
   L-Proline + Ubiquinone-8 -> H+ + 1-Pyrroline-5-carboxylate + Ubiquinol-8  (cytosol)
   Genes: WP_017482289.1

193. FACOAL150(anteiso) (rxn05248_c0), EC 6.2.1.3
   fa4 + ATP + CoA -> PPi + AMP + fa4coa  (cytosol)
   Genes: WP_002121274.1

194. N-Acetyl-D-glucosamine(anhydrous)N-Acetylmuramyl-tetrapeptide beta -1,4-N-acetylglucosaminidase (rxn08078_c0)
   N-Acetyl-D-glucosamine(anhydrous)N-Acetylmuramyl-tetrapeptide + H2O <-> N-Acetyl-D-glucosamine + 1,6-anhydrous-N-Acetylmuramyl-tetrapeptide  (cytosol)
   Genes: WP_017482035.1

195. anhydrous-N-Acetylmuramyl-tetrapeptide amidase (rxn08124_c0)
   H2O + 1,6-anhydrous-N-Acetylmuramyl-tetrapeptide <-> L-alanine-D-glutamate-meso-2,6-diaminoheptanedioate-D-alanine + 1,6-anhydrous-N-Acetylmuramate  (cytosol)
   Genes: WP_000810005.1

196. UDP-N-acetylmuramate:L-alanyl-gamma-D-glutamyl-meso-diaminopimelate-D-alanine ligase (rxn09360_c0)
   UDP-MurNAc + L-alanine-D-glutamate-meso-2,6-diaminoheptanedioate-D-alanine + ATP -> UDP-N-acetylmuramoyl-L-alanyl-D-gamma-glutamyl-meso-2,6-diaminopimelate-D-alanine + ADP + Phosphate + H+  (cytosol)
   Genes: WP_017481220.1

197. N-Acetyl-D-glucosamine(anhydrous)N-Acetylmuramyl-tetrapeptide amidase (rxn08076_c0)
   H2O + N-Acetyl-D-glucosamine(anhydrous)N-Acetylmuramyl-tetrapeptide <-> L-alanine-D-glutamate-meso-2,6-diaminoheptanedioate-D-alanine + N-Acetyl-D-glucosamine(anhydrous)N-Acetylmuramic acid  (cytosol)
   Genes: WP_000810005.1

198. N-Acetyl-D-glucosamine(anhydrous)N-Acetylmuramyl-tripeptide amidase (rxn08073_c0)
   N-Acetyl-D-glucosamine(anhydrous)N-Acetylmuramyl-tripeptide + H2O <-> L-alanine-D-glutamate-meso-2,6-diaminoheptanedioate + N-Acetyl-D-glucosamine(anhydrous)N-Acetylmuramic acid  (cytosol)
   Genes: WP_000810005.1

199. anhydrous-N-Acetylmuramyl-tripeptide amidase (rxn08123_c0)
   1,6-anhydrous-N-Acetylmuramyl-tripeptide + H2O <-> L-alanine-D-glutamate-meso-2,6-diaminoheptanedioate + 1,6-anhydrous-N-Acetylmuramate  (cytosol)
   Genes: WP_000810005.1

200. 1,6-anhydrous-N-Acetylmuramate kinase (rxn08136_c0)
   1,6-anhydrous-N-Acetylmuramate + H2O + ATP -> MurNAc 6-phosphate + ADP  (cytosol)
   Genes: WP_032007330.1

201. lactate oxidation (rxn08792_c0), EC 1.1.2.3
   L-Lactate + Ubiquinone-8 -> Pyruvate + Ubiquinol-8  (cytosol)
   Genes: WP_000587282.1

202. isopentadecanoyl-Diacylglycerol kinase (rxn10256_c0), EC 2.7.1.107
   1,2-Diisopentadecanoyl-sn-glycerol + ATP <-> 1,2-diisopentadecanoyl-sn-glycerol 3-phosphate + ADP  (cytosol)
   Genes: WP_002118962.1

203. isopentadecanoyl-phosphatidate cytidylyltransferase (rxn10223_c0), EC 2.7.7.41
   CTP + 1,2-diisopentadecanoyl-sn-glycerol 3-phosphate -> PPi + H+ + CDP-1,2-diisopentadecanoylglycerol  (cytosol)
   Genes: WP_017385994.1

204. 8-methyl-trans-dec-2-enoyl-ACP:NAD+ oxidoreductase (A-specific) (rxn05435_c0), EC 1.3.1.0
   8-methyl-trans-dec-2-enoyl-ACP + NADH + H+ -> 8-methyl-decanoyl-ACP + NAD  (cytosol)
   Genes: WP_023274323.1

205. diacylglycerol kinase (n-C16:0) (rxn08297_c0), EC 2.7.1.107
   1,2-Diacyl-sn-glycerol dihexadecanoyl + ATP -> 1,2-dihexadecanoyl-sn-glycerol 3-phosphate + ADP  (cytosol)
   Genes: WP_002118962.1

206. CDP-diacylglycerol synthetase (n-C16:0) (rxn08309_c0), EC 2.7.7.41
   CTP + 1,2-dihexadecanoyl-sn-glycerol 3-phosphate -> PPi + H+ + CDP-1,2-dihexadecanoylglycerol  (cytosol)
   Genes: WP_017385994.1

207. 14-methyl-trans-pentadec-2-enoyl-ACP:NAD+ oxidoreductase (A-specific) (rxn05450_c0), EC 1.3.1.0
   14-methyl-trans-pentadec-2-enoyl-ACP + NADH + H+ -> 14-methyl-pentadecanoyl-ACP + NAD  (cytosol)
   Genes: WP_023274323.1

208. 13-methyl-trans-tetra-dec-2-enoyl-ACP:NAD+ oxidoreductase (A-specific) (rxn05443_c0), EC 1.3.1.0
   13-methyl-trans-tetra-dec-2-enoyl-ACP + NADH + H+ -> 13-methyl-tetra-decanoyl-ACP + NAD  (cytosol)
   Genes: WP_023274323.1

209. Undecaprenyl-diphospho-N-acetylmuramoyl-(N-acetylglucosamine)- (rxn03406_c0), EC 6.3.1.2
   Undecaprenyl-diphospho-N-acetylmuramoyl-(N-acetylglucosamine)-L-alanyl-D-glutamyl-L-lysyl-D-alanyl-D-alanine + ATP + NH3 -> Undecaprenyl-diphospho-N-acetylmuramoyl-(N-acetylglucosamine)-L-alanyl-D-glutaminyl-L-lysyl-D-alanyl-D-alanine + ADP + Phosphate + H+  (cytosol)
   Genes: WP_002052696.1

210. 10-methyl-trans-undec-2-enoyl-ACP:NAD+ oxidoreductase (A-specific) (rxn05448_c0), EC 1.3.1.0
   10-methyl-trans-undec-2-enoyl-ACP + NADH + H+ -> 10-methyl-undecanoyl-ACP + NAD  (cytosol)
   Genes: WP_023274323.1

211. 6-methyl-trans-hept-2-enoyl-ACP:NAD+ oxidoreductase (A-specific) (rxn05446_c0), EC 1.3.1.0
   6-methyl-trans-hept-2-enoyl-ACP + NADH + H+ -> 6-methyl-heptanoyl-ACP + NAD  (cytosol)
   Genes: WP_023274323.1

212. 11-methyl-3-hydroxy-dodecanoyl-ACP hydro-lyase (rxn05398_c0), EC 4.2.1.0
   11-methyl-3-hydroxy-dodecanoyl-ACP <-> 11-methyl-trans-dodec-2-enoyl-ACP + H2O  (cytosol)
   Genes: WP_002115603.1

213. 11-methyl-trans-dodec-2-enoyl-ACP:NAD+ oxidoreductase (A-specific) (rxn05442_c0), EC 1.3.1.0
   NADH + H+ + 11-methyl-trans-dodec-2-enoyl-ACP -> 11-methyl-dodecanoyl-ACP + NAD  (cytosol)
   Genes: WP_023274323.1

214. guanylate kinase (GMP:dATP) (rxn09562_c0)
   dATP + H+ + GMP <-> dADP + GDP  (cytosol)
   Genes: WP_002125274.1 or WP_005804544.1

215. RNA transcription (rxn13784_c0)
   -> RNA transcription  (cytosol)
   Genes: (WP_002114988.1 or WP_002114857.1) and WP_005063921.1 and WP_005067830.1 and WP_002116414.1 and WP_002116730.1 and (WP_002114988.1 or WP_002114857.1) and WP_002115134.1 and WP_017482210.1

216. 3-hydroxyacyl-[acyl-carrier-protein] dehydratase (n-C12:1) (rxn07976_c0), EC 4.2.1.61
   (R)-3-hydroxy-cis-dodec-5-enoyl-[acyl-carrier protein] <-> trans-3-cis-5-dodecenoyl-[acyl-carrier protein] + H2O  (cytosol)
   Genes: WP_002115603.1

217. 14-methyl-3-hydroxy-hexa-decanoyl-ACP hydro-lyase (rxn05381_c0), EC 4.2.1.0
   14-methyl-3-hydroxy-hexa-decanoyl-ACP <-> 14-methyl-trans-hexa-dec-2-enoyl-ACP + H2O  (cytosol)
   Genes: WP_002115603.1

218. 14-methyl-trans-hexa-dec-2-enoyl-ACP:NAD+ oxidoreductase (A-specific) (rxn05438_c0), EC 1.3.1.0
   NADH + H+ + 14-methyl-trans-hexa-dec-2-enoyl-ACP -> 14-methyl-hexa-decanoyl-ACP + NAD  (cytosol)
   Genes: WP_023274323.1

219. aminopeptidase (rxn12643_c0), EC 3.4.13.18
   Ala-Leu + H2O -> L-Leucine + L-Alanine  (cytosol)
   Genes: WP_017480887.1 or WP_002121088.1 or WP_002118165.1 or WP_002121215.1

220. 15-methyl-3-hydroxy-hexa-decanoyl-ACP hydro-lyase (rxn05406_c0), EC 4.2.1.0
   15-methyl-3-hydroxy-hexa-decanoyl-ACP <-> H2O + 15-methyl-trans-hexa-dec-2-enoyl-ACP  (cytosol)
   Genes: WP_002115603.1

221. 15-methyl-trans-hexa-dec-2-enoyl-ACP:NAD+ oxidoreductase (A-specific) (rxn05444_c0), EC 1.3.1.0
   15-methyl-trans-hexa-dec-2-enoyl-ACP + NADH + H+ -> 15-methyl-hexa-decanoyl-ACP + NAD  (cytosol)
   Genes: WP_023274323.1

222. myristoyl-lipoteichoic acid synthesis (n=24), linked, glucose substituted (rxn10299_c0), EC 2.4.1.52
   Myristoyllipoteichoic acid (n=24), linked, unsubstituted + 24 UDP-glucose <-> Myristoyllipoteichoic acid (n=24), linked, glucose substituted + 24 UDP  (cytosol)
   Genes: WP_002116302.1

223. FACOAL170(anteiso) (rxn05251_c0), EC 6.2.1.3
   fa12 + ATP + CoA -> fa12coa + PPi + AMP  (cytosol)
   Genes: WP_002121274.1

224. Protein biosynthesis (rxn13782_c0)
   -> Protein biosynthesis  (cytosol)
   Genes: (WP_017482039.1 and WP_002117806.1 and WP_017481293.1 and WP_107908596.1 and WP_000090661.1 and WP_005076856.1 and WP_002115099.1 and WP_002049686.1 and WP_002116037.1 and WP_000849088.1 and WP_002049741.1 and WP_002118204.1 and WP_001136722.1 and WP_002049689.1 and WP_000124858.1 and WP_002117224.1 and WP_000090815.1 and WP_002048725.1 and WP_002116046.1 and WP_002049688.1 and WP_000290730.1 and WP_002054552.1 and WP_001138119.1 and WP_000070912.1 and WP_014207536.1 and WP_002117832.1 and WP_014207747.1 and WP_017482099.1 and WP_080973473.1 and WP_017482407.1 and WP_001982634.1 and WP_017482126.1 and WP_000831329.1 and WP_000382591.1 and WP_017482086.1 and WP_002049693.1 and WP_000107699.1 and WP_002116961.1 and WP_005804839.1 and WP_002116985.1 and WP_002116654.1 and WP_002049755.1 and WP_017482043.1 and WP_001205031.1 and WP_005802693.1 and WP_032007457.1 and WP_002117906.1 and WP_002116661.1 and WP_270894000.1 and WP_005065788.1 and WP_002116801.1 and WP_002044989.1 and WP_002049732.1 and WP_002119610.1 and WP_000867907.1 and WP_001138055.1 and WP_017482376.1 and WP_002114951.1 and WP_001141025.1 and WP_002049717.1 and WP_000135204.1 and WP_107908588.1 and (WP_005079257.1 or WP_001200845.1) and WP_000048256.1 and WP_002050319.1 and WP_002117277.1 and WP_001040166.1 and WP_001982638.1 and WP_005072887.1 and WP_000849928.1 and WP_000271409.1 and WP_002116820.1) or WP_080613007.1 or WP_002120443.1 or WP_001074682.1 or WP_001229360.1

225. fatty-acid-CoA thioesterase (tetradecenoate) (rxn08442_c0)
   Tetradecenoyl-CoA + H2O -> CoA + 2 H+ + tetradecenoate  (cytosol)
   Genes: WP_017481671.1

226. polyphosphate kinase (rxn09176_c0), EC 2.7.4.1
   ATP + Phosphate <-> ADP + PPi  (cytosol)
   Genes: WP_005802970.1

227. dTDP-6-deoxy-L-mannose:NADP+ 4-oxidoreductase (rxn03269_c0), EC 1.1.1.133
   GDP-L-rhamnose + NADP <-> GDP-4-oxo-L-rhamnose + NADPH + H+  (cytosol)
   Genes: WP_017482356.1

228. isohexadecanoyl-Diacylglycerol kinase (rxn10258_c0), EC 2.7.1.107
   1,2-Diisohexadecanoyl-sn-glycerol + ATP -> ADP + 1,2-diisohexadecanoyl-sn-glycerol 3-phosphate  (cytosol)
   Genes: WP_002118962.1

229. isohexadecanoyl-phosphatidate cytidylyltransferase (rxn10225_c0), EC 2.7.7.41
   1,2-diisohexadecanoyl-sn-glycerol 3-phosphate + CTP -> PPi + H+ + CDP-1,2-diisohexadecanoylglycerol  (cytosol)
   Genes: WP_017385994.1

230. Lysophospholipase L2 (2-acylglycerophosphoglycerol, n-C14:1) (rxn08847_c0), EC 3.1.1.5
   2-Acyl-sn-glycero-3-phosphoglycerol tetradec-7-enoyl + H2O -> H+ + Glycerophosphoglycerol + tetradecenoate  (cytosol)
   Genes: WP_002115207.1 or WP_017480882.1 or WP_017480719.1

231. diacylglycerol kinase (n-C18:0) (rxn08299_c0), EC 2.7.1.107
   1,2-Diacyl-sn-glycerol dioctadecanoyl + ATP -> ADP + 1,2-dioctadecanoyl-sn-glycerol 3-phosphate  (cytosol)
   Genes: WP_002118962.1

232. CDP-diacylglycerol synthetase (n-C18:0) (rxn08311_c0), EC 2.7.7.41
   CTP + 1,2-dioctadecanoyl-sn-glycerol 3-phosphate -> CDP-1,2-dioctadecanoylglycerol + PPi + H+  (cytosol)
   Genes: WP_017385994.1

233. Poly(glycerol-phosphate) alpha-glucosyltransferase (rxn10193_c0), EC 2.4.1.52
   Prenol-45n teichoic acid + 45 UDP-glucose <-> Prenol-45n teichoic acid-glucose substituted + 45 UDP  (cytosol)
   Genes: WP_002116302.1

234. NADH:hydrogen-peroxide oxidoreductase (rxn00066_c0), EC 1.11.1.1
   NADH + H2O2 + H+ -> 2 H2O + NAD  (cytosol)
   Genes: WP_003652649.1 or WP_017481372.1 or WP_025468453.1

235. FMNH2-dependent monooxygenase (butanesulfonate) (rxn08470_c0), EC 1.14.14.5
   butanesulfonate + O2 + FMNH2 -> Butanal + H2O + FMN + H+ + Sulfite  (cytosol)
   Genes: WP_017482368.1

236. isoheptadecanoyl-Diacylglycerol kinase (rxn10253_c0), EC 2.7.1.107
   1,2-Diisoheptadecanoyl-sn-glycerol + ATP <-> 1,2-diisoheptadecanoyl-sn-glycerol 3-phosphate + ADP  (cytosol)
   Genes: WP_002118962.1

237. isoheptadecanoyl-phosphatidate cytidylyltransferase (rxn10220_c0), EC 2.7.7.41
   CTP + 1,2-diisoheptadecanoyl-sn-glycerol 3-phosphate -> PPi + H+ + CDP-1,2-diisoheptadecanoylglycerol  (cytosol)
   Genes: WP_017385994.1

238. 3-hydroxyacyl-[acyl-carrier-protein] dehydratase (n-C18:0) (rxn07979_c0), EC 4.2.1.61
   R-3-Hydroxyoctadecanoyl-acyl-carrierprotein- <-> trans-octadec-2-enoyl-[acyl-carrier protein] + H2O  (cytosol)
   Genes: WP_002115603.1

239. enoyl-[acyl-carrier-protein] reductase (NADH) (n-C18:0) (rxn08396_c0), EC 1.3.1.9
   NADH + H+ + trans-octadec-2-enoyl-[acyl-carrier protein] <-> NAD + Octadecanoyl-ACP  (cytosol)
   Genes: WP_023274323.1

240. 10-methyl-3-hydroxy-dodecanoyl-ACP hydro-lyase (rxn05373_c0), EC 4.2.1.0
   10-methyl-3-hydroxy-dodecanoyl-ACP <-> 10-methyl-trans-dodec-2-enoyl-ACP + H2O  (cytosol)
   Genes: WP_002115603.1

241. 10-methyl-trans-dodec-2-enoyl-ACP:NAD+ oxidoreductase (A-specific) (rxn05436_c0), EC 1.3.1.0
   NADH + H+ + 10-methyl-trans-dodec-2-enoyl-ACP -> 10-methyl-dodecanoyl-ACP + NAD  (cytosol)
   Genes: WP_023274323.1

242. 3-Oxooctodecanoyl-ACP:malonyl-[acyl-carrier-protein] C-acyltransferase (decarboxylating) (rxn05460_c0), EC 2.3.1.0
   hexadecanoyl-acp + Malonyl-acyl-carrierprotein- -> CO2 + ACP + 3-Oxooctodecanoyl-ACP  (cytosol)
   Genes: WP_002120440.1

243. 3-Hydroxyoctodecanoyl-ACP:NADP+ oxidoreductase (rxn05461_c0), EC 1.1.1.0
   3-Oxooctodecanoyl-ACP + NADPH + H+ <-> 3-Hydroxyoctodecanoyl-ACP + NADP  (cytosol)
   Genes: WP_002120395.1

244. trans-Octodec-2-enoyl-ACP hydro-lyase (rxn05462_c0), EC 4.2.1.0
   3-Hydroxyoctodecanoyl-ACP <-> trans-Octodec-2-enoyl-ACP + H2O  (cytosol)
   Genes: WP_002115603.1

245. nitric oxide, NAD(P)H2:oxygen oxidoreductase (rxn03990_c0), EC 1.14.12.17
   2 NO + NADH + 2 O2 -> 2 Nitrate + NAD + H+  (cytosol)
   Genes: WP_014207751.1

246. anteisopentadecanoyl-Diacylglycerol kinase (rxn10257_c0), EC 2.7.1.107
   1,2-Dianteisopentadecanoyl-sn-glycerol + ATP <-> ADP + 1,2-dianteisopentadecanoyl-sn-glycerol 3-phosphate  (cytosol)
   Genes: WP_002118962.1

247. anteisopentadecanoyl-phosphatidate cytidylyltransferase (rxn10224_c0), EC 2.7.7.41
   1,2-dianteisopentadecanoyl-sn-glycerol 3-phosphate + CTP -> PPi + H+ + CDP-1,2-dianteisopentadecanoylglycerol  (cytosol)
   Genes: WP_017385994.1

248. FMN-dependent monooxygenase (taurine) (rxn05737_c0), EC 1.14.14.5
   O2 + Taurine + FMNH2 -> H2O + FMN + H+ + Sulfite + Aminoacetaldehyde  (cytosol)
   Genes: WP_017482368.1

249. aldehyde dehydrogenase (aminoacetaldehyde, NAD) (rxn05735_c0)
   Aminoacetaldehyde + H2O + NAD -> NADH + Glycine + 2 H+  (cytosol)
   Genes: WP_002120537.1 or WP_002163169.1 or WP_005803007.1 or WP_270893836.1 or WP_017480612.1 or WP_005079169.1 or WP_078225243.1

250. Lysophospholipase L2 (2-acylglycerophosphoethanolamine, n-C14:1) (rxn08840_c0), EC 3.1.1.5
   2-Acyl-sn-glycero-3-phosphoethanolamine tetradec-7-enoyl + H2O -> H+ + Glycerophosphoethanolamine + tetradecenoate  (cytosol)
   Genes: WP_002115207.1 or WP_017480882.1 or WP_017480719.1

251. FACOAL140(ISO) (rxn05247_c0), EC 6.2.1.3
   fa1 + ATP + CoA -> PPi + AMP + fa1coa  (cytosol)
   Genes: WP_002121274.1

252. isotetradecanoyl-lipoteichoic acid synthesis (n=24), linked, glucose substituted (rxn10303_c0), EC 2.4.1.52
   Isotetradecanoyllipoteichoic acid (n=24), linked, unsubstituted + 24 UDP-glucose <-> Isotetradecanoyllipoteichoic acid (n=24), linked, glucose substituted + 24 UDP  (cytosol)
   Genes: WP_002116302.1

253. murein D,D-endopeptidase (murein3px4p) (periplasm) (rxn08896_c0)
   two disacharide linked murein units, tripeptide crosslinked tetrapeptide (A2pm->D-ala) (middle of chain) + H2O <-> two linked disacharide tetrapeptide and tripeptide murein units (uncrosslinked, middle of chain)  (cytosol)
   Genes: WP_005804058.1

254. malonate carboxy-lyase (biotin-independent/biotin-dependent) (rxn12206_c0), EC 4.1.1.88, 4.1.1.89
   H+ + Malonate -> CO2 + Acetate  (cytosol)
   Genes: WP_025468447.1 or WP_017481600.1 or WP_017481596.1 or WP_017481599.1

255. FMNH2-dependent monooxygenase (ethanesulfonate) (rxn08469_c0)
   O2 + FMNH2 + ethanesulfonate -> H2O + FMN + H+ + Acetaldehyde + Sulfite  (cytosol)
   Genes: WP_017482368.1

256. nitric oxide, NADPH2:oxygen oxidoreductase (rxn03991_c0), EC 1.14.12.17
   NADPH + 2 O2 + 2 NO -> NADP + H+ + 2 Nitrate  (cytosol)
   Genes: WP_014207751.1

257. 9-methyl-trans-dec-2-enoyl-ACP:NAD+ oxidoreductase (A-specific) (rxn05441_c0), EC 1.3.1.0
   9-methyl-trans-dec-2-enoyl-ACP + NADH + H+ -> 9-methyl-decanoyl-ACP + NAD  (cytosol)
   Genes: WP_023274323.1

258. 4-methyl-trans-pent-2-enoyl-ACP:NAD+ oxidoreductase (A-specific) (rxn05445_c0), EC 1.3.1.0
   4-methyl-trans-pent-2-enoyl-ACP + NADH + H+ -> 4-methyl-pentanoyl-ACP + NAD  (cytosol)
   Genes: WP_023274323.1

259. 12-methyl-trans-tridec-2-enoyl-ACP:NAD+ oxidoreductase (A-specific) (rxn05449_c0), EC 1.3.1.0
   12-methyl-trans-tridec-2-enoyl-ACP + NADH + H+ -> 12-methyl-tridecanoyl-ACP + NAD  (cytosol)
   Genes: WP_023274323.1

260. FACOAL170(ISO) (rxn05252_c0), EC 6.2.1.3
   fa11 + ATP + CoA -> PPi + AMP + fa11coa  (cytosol)
   Genes: WP_002121274.1

261. Lysophospholipase L1 (2-acylglycerophosphoethanolamine, n-C18:0) (periplasm) (rxn08808_c0), EC 3.1.1.5
   H2O + H+ + L-2-Lysophosphatidylethanolamine -> Glycerophosphoethanolamine + ocdca  (cytosol)
   Genes: WP_002115207.1 or WP_017480882.1 or WP_017480719.1

262. D-glucose-6-phosphate aldose-ketose-isomerase (rxn00558_c0), EC 5.3.1.9
   D-glucose-6-phosphate <-> D-fructose-6-phosphate  (cytosol)
   Genes: WP_017482344.1

263. 4-methyl-3-hydroxy-hexanoyl-ACP hydro-lyase (rxn05361_c0), EC 4.2.1.0
   4-methyl-3-hydroxy-hexanoyl-ACP <-> 4-methyl-trans-hex-2-enoyl-ACP + H2O  (cytosol)
   Genes: WP_002115603.1

264. 4-methyl-trans-hex-2-enoyl-ACP:NAD+ oxidoreductase (A-specific) (rxn05433_c0), EC 1.3.1.0
   NADH + H+ + 4-methyl-trans-hex-2-enoyl-ACP -> 4-methyl-hexanoyl-ACP + NAD  (cytosol)
   Genes: WP_023274323.1

265. isohexadecanoyl-lipoteichoic acid synthesis (n=24), linked, glucose substituted (rxn10306_c0), EC 2.4.1.52
   Isohexadecanoyllipoteichoic acid (n=24), linked, unsubstituted + 24 UDP-glucose <-> Isohexadecanoyllipoteichoic acid (n=24), linked, glucose substituted + 24 UDP  (cytosol)
   Genes: WP_002116302.1

266. FACOAL150(ISO) (rxn05249_c0), EC 6.2.1.3
   fa3 + ATP + CoA -> PPi + AMP + fa3coa  (cytosol)
   Genes: WP_002121274.1

267. 3-Hydroxy-2-methylpropanoate:NAD+ oxidoreductase (rxn01480_c0), EC 1.1.1.31
   3-Hydroxyisobutyrate + NAD <-> 3-Oxo-2-methylpropanoate + NADH + H+  (cytosol)
   Genes: WP_017481544.1 or WP_017482172.1 or WP_032005705.1 or WP_017481478.1

268. Dihydrolipoamide:NAD+ oxidoreductase (rxn01241_c0), EC 1.8.1.4
   NAD + Dihydrolipoamide <-> NADH + H+ + Lipoamide  (cytosol)
   Genes: WP_002116053.1 or WP_017482216.1 or WP_005069338.1

269. Lysophospholipase L2 (2-acylglycerophosphotidate, n-C14:1) (rxn08819_c0), EC 3.1.1.5
   2-tetradec-7-enoyl-sn-glycerol 3-phosphate + H2O -> 2 H+ + Glycerol-3-phosphate + tetradecenoate  (cytosol)
   Genes: WP_002115207.1 or WP_017480882.1 or WP_017480719.1

270. murein D,D-endopeptidase (murein4px4px4p) (periplasm) (rxn08898_c0)
   three disacharide linked murein units (tetrapeptide crosslinked tetrapeptide (A2pm->D-ala) & tetrapeptide corsslinked tetrapeptide (A2pm->D-ala)) (middle of chain) + H2O <-> three disacharide linked murein units (tetrapeptide crosslinked tetrapeptide (A2pm->D-ala), one uncrosslinked tetrapaptide) (middle of chain)  (cytosol)
   Genes: WP_017480597.1 or WP_002118558.1

271. murein D,D-endopeptidase (murein5px4p) (periplasm) (rxn08897_c0)
   two disacharide linked murein units, pentapeptide crosslinked tetrapeptide (A2pm->D-ala) (middle of chain) + H2O <-> two linked disacharide pentapeptide and tetrapeptide murein units (uncrosslinked, middle of chain)  (cytosol)
   Genes: WP_005804058.1

272. murein D,D-carboxypeptidase (murein5p4p) (periplasm) (rxn08893_c0), EC 3.4.16.4
   two linked disacharide pentapeptide and tetrapeptide murein units (uncrosslinked, middle of chain) + H2O <-> D-Alanine + two linked disacharide tetrapeptide murein units (uncrosslinked, middle of chain)  (cytosol)
   Genes: WP_017480597.1 or WP_002118558.1

273. murein D,D-carboxypeptidase (murein5px4p) (periplasm) (rxn08890_c0), EC 3.4.16.4
   H2O + two disacharide linked murein units, pentapeptide crosslinked tetrapeptide (A2pm->D-ala) (middle of chain) <-> D-Alanine + two disacharide linked murein units, tetrapeptide corsslinked tetrapeptide (A2pm->D-ala) (middle of chain)  (cytosol)
   Genes: WP_017480597.1 or WP_002118558.1

274. murein D,D-endopeptidase (murein4px4p) (periplasm) (rxn08895_c0)
   two disacharide linked murein units, tetrapeptide corsslinked tetrapeptide (A2pm->D-ala) (middle of chain) + H2O <-> two linked disacharide tetrapeptide murein units (uncrosslinked, middle of chain)  (cytosol)
   Genes: WP_017480597.1 or WP_002118558.1 or WP_005804058.1

275. diacylglycerol kinase (n-C12:0) (rxn08294_c0), EC 2.7.1.107
   1,2-Diacyl-sn-glycerol didodecanoyl + ATP -> ADP + 1,2-didodecanoyl-sn-glycerol 3-phosphate  (cytosol)
   Genes: WP_002118962.1

276. CDP-diacylglycerol synthetase (n-C12:0) (rxn08306_c0), EC 2.7.7.41
   1,2-didodecanoyl-sn-glycerol 3-phosphate + CTP -> CDP-1,2-didodecanoylglycerol + PPi + H+  (cytosol)
   Genes: WP_017385994.1

277. FMNH2-dependent monooxygenase (rxn08467_c0), EC 1.14.14.5
   O2 + FMNH2 + Isethionate -> H2O + FMN + H+ + Sulfite + Glycolaldehyde  (cytosol)
   Genes: WP_017482368.1

278. GLYCOLALD-DEHYDROG-RXN (rxn30685_c0)
   NAD + Glycolaldehyde -> NADH + Glycolate  (cytosol)

279. Gp4G hydrolase (rxn08667_c0)
   GppppG + H2O <-> 2 GDP  (cytosol)
   Genes: WP_017482423.1

280. 8-methyl-trans-non-2-enoyl-ACP:NAD+ oxidoreductase (A-specific) (rxn05447_c0), EC 1.3.1.0
   8-methyl-trans-non-2-enoyl-ACP + NADH + H+ -> 8-methyl-nonanoyl-ACP + NAD  (cytosol)
   Genes: WP_023274323.1

281. Undecaprenyl-diphospho-N-acetylmuramoyl-(N-acetylglucosamine)- (rxn03409_c0), EC 6.3.1.2
   ATP + NH3 + Undecaprenyl-diphospho-N-acetylmuramoyl--N-acetylglucosamine-L-ala-D-glu-meso-2-6-diaminopimeloyl-D-ala-D-ala -> Undecaprenyl-diphospho-N-acetylmuramoyl-(N-acetylglucosamine)-L-alanyl-D-glutaminyl-meso-2,6-diaminopimeloyl-D-alanyl-D-alanine + ADP + Phosphate + H+  (cytosol)
   Genes: WP_002052696.1

282. 3-hydroxyacyl-[acyl-carrier-protein] dehydratase (n-C14:1) (rxn07977_c0), EC 4.2.1.61
   (R)-3-hydroxy-cis-myristol-7-eoyl-[acyl-carrier protein] <-> trans-3-cis-7-myristoleoyl-[acyl-carrier protein] + H2O  (cytosol)
   Genes: WP_002115603.1

283. stearoyl-lipoteichoic acid synthesis (n=24), linked, glucose substituted (rxn10300_c0), EC 2.4.1.52
   Stearoyllipoteichoic acid (n=24), linked, unsubstituted + 24 UDP-glucose <-> Stearoyllipoteichoic acid (n=24), linked, glucose substituted + 24 UDP  (cytosol)
   Genes: WP_002116302.1

284. protein-dithiol:NADP+ oxidoreductase (rxn06526_c0), EC 1.8.1.8
   Protein dithiol + NADP <-> Protein disulfide + NADPH + H+  (cytosol)
   Genes: WP_032006670.1

285. Cystathionine L-homocysteine-lyase (deaminating) (rxn00950_c0), EC 4.4.1.8
   Cystathionine + H2O -> NH3 + Pyruvate + Homocysteine  (cytosol)
   Genes: WP_017481669.1

286. 4-amino-2-methyl-5-phosphomethylpyrimidine synthetase (rxn08131_c0)
   H2O + NAD + AIR <-> NADH + 2 Formate + 4 H+ + 4-Amino-5-phosphomethyl-2-methylpyrimidine  (cytosol)
   Genes: WP_002121180.1

287. isotetradecanoyl-Diacylglycerol kinase (rxn10255_c0), EC 2.7.1.107
   1,2-Diisotetradecanoyl-sn-glycerol + ATP <-> ADP + 1,2-diisotetradecanoyl-sn-glycerol 3-phosphate  (cytosol)
   Genes: WP_002118962.1

288. isotetradecanoyl-phosphatidate cytidylyltransferase (rxn10222_c0), EC 2.7.7.41
   1,2-diisotetradecanoyl-sn-glycerol 3-phosphate + CTP -> PPi + H+ + CDP-1,2-diisotetradecanoylglycerol  (cytosol)
   Genes: WP_017385994.1

289. polyphosphate kinase (rxn00104_c0), EC 2.7.4.1
   ATP + PPi + H+ <-> ADP + Triphosphate  (cytosol)
   Genes: WP_005802970.1

290. adenylate kinase (Inorganic triphosphate) (rxn10052_c0)
   AMP + Triphosphate <-> ADP + PPi  (cytosol)
   Genes: WP_002117671.1

291. rxn42230_c0, EC 2.5.1.17
   Reduced-Flavoproteins + 2 Cbi(II) + 2 ATP <-> Oxidized-Flavoproteins + 3 H+ + 2 Triphosphate + 2 Adenosyl cobinamide  (cytosol)
   Genes: WP_017482190.1

292. Nucleoside triphosphate pyrophosphorylase (dttp) (rxn09014_c0), EC 3.6.1.-
   H2O + TTP -> PPi + 2 H+ + dTMP  (cytosol)
   Genes: WP_017482387.1

293. diacylglycerol kinase (n-C14:0) (rxn08295_c0), EC 2.7.1.107
   1,2-Diacyl-sn-glycerol ditetradecanoyl + ATP -> ADP + 1,2-ditetradecanoyl-sn-glycerol 3-phosphate  (cytosol)
   Genes: WP_002118962.1

294. 4-(phosphonooxy)threonine:NAD oxidoreductase (rxn11663_c0), EC 1.1.1.262
   NAD + 4-(Phosphonooxy)-threonine -> NADH + CO2 + 3-Amino-2-oxopropyl phosphate  (cytosol)
   Genes: WP_080613012.1

295. diacylglycerol kinase (n-C16:1) (rxn08298_c0), EC 2.7.1.107
   1,2-Diacyl-sn-glycerol dihexadec-9-enoyl + ATP -> ADP + 1,2-dihexadec-9-enoyl-sn-glycerol 3-phosphate  (cytosol)
   Genes: WP_002118962.1

296. CDP-diacylglycerol synthetase (n-C16:1) (rxn08310_c0), EC 2.7.7.41
   1,2-dihexadec-9-enoyl-sn-glycerol 3-phosphate + CTP -> PPi + H+ + CDP-1,2-dihexadec-9-enoylglycerol  (cytosol)
   Genes: WP_017385994.1

297. enterochelin synthase (rxn13827_c0)
   3 (2,3-Dihydroxybenzoyl)adenylate + 3 (L-Seryl)adenylate <-> Enterobactin + 6 AMP + 9 H+  (cytosol)
   Genes: WP_025468363.1

298. rxn04132 (rxn04132_c0)
   H2O + 5-Hydroxyisourate -> CO2 + H+ + (R)-Allantoin  (cytosol)

299. rxn04133 (rxn04133_c0)
   H2O + 5-Hydroxyisourate -> CO2 + H+ + Allantoin  (cytosol)

300. rxn12008 (rxn12008_c0), EC 2.5.1.-
   all-trans-Heptaprenyl diphosphate + Isopentenyldiphosphate -> PPi + H+ + Farnesylfarnesylgeraniol  (cytosol)

301. O-Succinylbenzoyl-CoA 1,4-dihydroxy-2-naphthoate-lyase (rxn02898_c0), EC 4.1.3.36
   Succinylbenzoyl-CoA -> CoA + 1-4-Dihydroxy-2-naphthoate  (cytosol)

302. LPS heptose kinase I (LPS core synthesis) (rxn08708_c0)
   heptosyl-heptosyl-kdo2-lipidA + ATP -> phospho-heptosyl-heptosyl-kdo2-lipidA + ADP + 4 H+  (cytosol)

303. heptosyltransferase III (LPS core synthesis) (rxn08712_c0)
   ADP-L-glycero-D-manno-heptose + phospho-heptosyl-heptosyl-kdo2-lipidA -> ADP + heptosyl-phospho-heptosyl-heptosyl-kdo2-lipidA  (cytosol)

304. LPS heptose kinase II (LPS core synthesis) (rxn08709_c0)
   heptosyl-phospho-heptosyl-heptosyl-kdo2-lipidA + ATP -> phospho-heptosyl-phospho-heptosyl-heptosyl-kdo2-lipidA + ADP + H+  (cytosol)

305. 3-deoxy-D-manno-octulosonic acid transferase III (LPS core biosynthesis) (rxn08954_c0)
   CMP-KDO + phospho-heptosyl-phospho-heptosyl-heptosyl-kdo2-lipidA -> CMP + H+ + kdo-phospho-heptosyl-phospho-heptosyl-heptosyl-kdo2-lipidA  (cytosol)

306. rhamnosyltransferase I (LPS core biosynthesis) (rxn09225_c0)
   kdo-phospho-heptosyl-phospho-heptosyl-heptosyl-kdo2-lipidA + 4 H+ + dTDP-rhamnose -> inner core oligosaccharide lipid A + dTDP  (cytosol)

307. glucosyltransferase I (LPS core synthesis) (rxn08618_c0)
   UDP-glucose + inner core oligosaccharide lipid A -> UDP + 4 H+ + glucosyl-inner core oligosaccharide lipid A  (cytosol)

308. galactosyltransferase I (LPS core synthesis) (rxn08583_c0)
   glucosyl-inner core oligosaccharide lipid A + UDP-glucose -> galactosyl-glucosyl-inner core oligosaccharide lipid A + UDP  (cytosol)

309. glucosyltransferase II (LPS core synthesis) (rxn08619_c0)
   UDP-glucose + galactosyl-glucosyl-inner core oligosaccharide lipid A -> UDP + glucosyl-galactosyl-glucosyl-inner core oligosaccharide lipid A  (cytosol)

310. glucosyltransferase III (LPS core synthesis) (rxn08620_c0)
   glucosyl-galactosyl-glucosyl-inner core oligosaccharide lipid A + UDP-glucose -> UDP + glucosyl-glucosyl-galactosyl-glucosyl-inner core oligosaccharide lipid A  (cytosol)

311. heptosyltransferase IV (LPS core synthesis) (rxn08713_c0)
   glucosyl-glucosyl-galactosyl-glucosyl-inner core oligosaccharide lipid A + ADP-L-glycero-D-manno-heptose -> ADP + core oligosaccharide lipid A  (cytosol)

312. 1,4-alpha-glucan-branching enzyme (rxn05740_c0)
   Phosphate + Glycogen -> Glucose-1-phosphate + glycogen(n-1)  (cytosol)

313. riboflavin synthase alpha chain (rxn11279_c0)
   5-Amino-6--5-phosphoribitylaminouracil + 4--1-D-Ribitylamino-5-aminouracil -> Phosphate + 2 6-7-Dimethyl-8--1-D-ribityllumazine  (cytosol)

314. 3-oxoacyl-[acyl-carrier-protein] reductase (rxn12940_c0)
   NADPH + H+ + 3-oxooctanoyl-acp -> 3-hydroxyoctanoyl-acp + NADP  (cytosol)

315. 3-hydroxyacyl-[acyl-carrier-protein] dehydrase (rxn12929_c0)
   3-hydroxyoctanoyl-acp -> H2O + (2E)-Octenoyl-[acp]  (cytosol)

316. 3-oxoacyl-[acyl-carrier-protein] reductase (rxn12943_c0)
   NADPH + H+ + 3-oxotetradecanoyl-acp -> 3-hydroxytetradecanoyl-acp + NADP  (cytosol)

317. 3-hydroxyacyl-[acyl-carrier-protein] dehydrase (rxn12934_c0)
   3-hydroxytetradecanoyl-acp -> H2O + (2E)-Tetradecenoyl-[acp]  (cytosol)

318. 3-oxoacyl-[acyl-carrier-protein] reductase (rxn12941_c0)
   NADPH + H+ + 3-oxodecanoyl-acp -> NADP + 3-hydroxydecanoyl-acp  (cytosol)

319. 3-hydroxyacyl-[acyl-carrier-protein] dehydrase (rxn12930_c0)
   3-hydroxydecanoyl-acp -> H2O + (2E)-Decenoyl-[acp]  (cytosol)

320. CYSTATHIONASE-RXN (rxn19346_c0)
   H2O + (2R)-2-azaniumyl-4-{[(2R)-2-azaniumyl-2-carboxylatoethyl]sulfanyl}butanoate -> L-Cysteine + L-Homoserine  (cytosol)

321. biotin-carboxyl-carrier-protein:carbon-dioxide ligase (ADP-forming) (rxn06672_c0), EC 6.3.4.14
   H2CO3 + Holo-[carboxylase] + ATP -> Carboxybiotin-carboxyl-carrier protein + ADP + Phosphate + H+  (cytosol)
   Genes: (WP_000354611.1 or WP_017481472.1) and (WP_002115704.1 or WP_017481472.1)

322. Acetyl-CoA:carbon-dioxide ligase (ADP-forming) (rxn06673_c0), EC 6.4.1.2
   Acetyl-CoA + Carboxybiotin-carboxyl-carrier protein -> Malonyl-CoA + Holo-[carboxylase]  (cytosol)
   Genes: WP_005066304.1 and WP_002116475.1

323. 3-(indol-3-yl)pyruvate:ferredoxin oxidoreductase (decarboxylating,CoA-indole-acetylating) (rxn07193_c0), EC 1.2.7.8
   CoA + Indolepyruvate + Oxidizedferredoxin <-> S-2-(Indol-3-yl)acetyl-CoA + CO2 + Reducedferredoxin  (cytosol)
   Genes: WP_017481553.1

324. Ferredoxin:NADP+ oxidoreductase (rxn05937_c0), EC 1.18.1.2
   NADP + H+ + Reducedferredoxin <-> NADPH + Oxidizedferredoxin  (cytosol)
   Genes: WP_002118187.1 or WP_002120057.1

325. Ferredoxin:NADP+ oxidoreductase (rxn14159_c0), EC 1.18.1.2
   NADPH + 2 Oxidizedferredoxin -> NADP + H+ + 2 Reducedferredoxin  (cytosol)
   Genes: WP_002118187.1 or WP_002120057.1